Phenylalanine, tyrosine and tryptophan biosynthesis in Latilactobacillus curvatus
Subsystem of Lactobacillus curvatus NRIC0822 (Tjmoutinho/Lactobacillus), a genome-scale metabolic model of Latilactobacillus curvatus. It holds 4 reactions and 4 genes.
The model file names no subsystems; reactions are grouped by the subsystem or pathway that their identifiers have in BiGG, VMH, KEGG or MetaCyc, so a group may be only a fragment of its pathway.

1. ATP:shikimate 3-phosphotransferase (rxn01739_c), EC 2.7.1.71
   ATP + Shikimate ⇌ ADP + H+ + 3-phosphoshikimate  (cytosol)
   Genes: 28038_._10_._peg_._1673

2. Shikimate:NADP+ 3-oxidoreductase (rxn01740_c), EC 1.1.1.25, 1.1.1.282
   NADP + Shikimate ⇌ NADPH + H+ + 3-Dehydroshikimate  (cytosol)
   Genes: 28038_._10_._peg_._1676

3. Phosphoenolpyruvate:D-erythrose-4-phosphate C-(1-carboxyvinyl)transferase (phosphate hydrolysing, 2-carboxy-2-oxoethyl-forming) (rxn01332_c), EC 2.5.1.54, 4.1.2.15
   H2O + Phosphoenolpyruvate + D-Erythrose4-phosphate → Phosphate + DAHP  (cytosol)
   Genes: 28038_._10_._peg_._1675

4. 2-Dehydro-3-deoxy-D-arabino-heptonate 7-phosphate phosphate-lyase (cyclyzing) (rxn02212_c), EC 4.2.3.4
   DAHP → Phosphate + 5-Dehydroquinate  (cytosol)
   Genes: 28038_._10_._peg_._1674